One subsystem of 459472.19 (emmamglass/ProbioticsAndWomensHealth), a genome-scale metabolic model of Planococcus glaciei: 40 reactions and 44 genes.
The model file names no subsystems; reactions are grouped by the subsystem or pathway that their identifiers have in BiGG, VMH, KEGG or MetaCyc, so a group may be only a fragment of its pathway.
Gene identifiers with a prefix, such as bthv:CQJ30_09020, appear to be sequence matches in KEGG and can belong to other species.

1. Acyl-Coenzyme A Ligase, EC 6.2.1.3
   CoA + Palmitate + ATP -> Palmitoyl-CoA + PPi + AMP + H+  (cytosol)
   Genes: bthv:CQJ30_09020 or bgm:CAL15_20670 or shi:Shel_23800 or eyy:EGYY_03190 or pmar:B0X71_13855 or bli:BL01325 or phc:BBI08_02470 or spor:SporoP33_06730 or pmar:B0X71_01740 or sob:CSE16_09850 or pmat:BBI11_06285 or rme:Rmet_4502

2. (3R)-3-Hydroxypalmitoyl-[acyl-carrier-protein]:NADP+ oxidoreductase, EC 1.1.1.100, 2.3.1.85, 2.3.1.86
   R-3-hydroxypalmitoyl-acyl-carrierprotein- + NADP + 2 H+ <-> 3-oxohexadecanoyl-acp + NADPH  (cytosol)
   Genes: pana:BBH88_09775 or play:DNR44_001520 or hht:F506_08490 or bko:CKF48_18460 or mev:Metev_0758 or psyt:DSAG12_03427 or dwd:DSCW_59070 or pgq:FK545_00305 or put:PT7_1591 or mfun:GXM21_03100 or ccb:Clocel_4310 or pgq:FK545_11495 or twi:Thewi_1427 or bmq:BMQ_pBM50052 or pgq:FK545_17440 or play:DNR44_005875 or nib:GU926_03395 or hmn:HM131_20450 or dwd:DSCW_59060

3. 3-oxoacyl-[acyl-carrier-protein] synthase, EC 2.3.1.179, 2.3.1.180, 2.3.1.41
   Myristoyl-ACP + Malonyl-acyl-carrierprotein- <-> CO2 + 3-oxohexadecanoyl-acp + ACP  (cytosol)
   Genes: play:DNR44_009080

4. 3-oxo-hexanoyl-[acyl-carrier protein] synthase, EC 2.3.1.179, 2.3.1.180, 2.3.1.41
   Butyryl-ACP + Malonyl-acyl-carrierprotein- <-> ACP + CO2 + 3-Oxohexanoyl-[acp]  (cytosol)
   Genes: play:DNR44_009080

5. 3-Hydroxyhexanoyl-[Acyl-Carrier Protein] Reductase, EC 1.1.1.100, 2.3.1.85, 2.3.1.86
   D-3-Hydroxyhexanoyl-[acp] + NADP <-> 3-Oxohexanoyl-[acp] + NADPH  (cytosol)
   Genes: pana:BBH88_09775 or play:DNR44_001520 or hht:F506_08490 or bko:CKF48_18460 or mev:Metev_0758 or psyt:DSAG12_03427 or dwd:DSCW_59070 or pgq:FK545_00305 or put:PT7_1591 or mfun:GXM21_03100 or ccb:Clocel_4310 or pgq:FK545_11495 or twi:Thewi_1427 or bmq:BMQ_pBM50052 or pgq:FK545_17440 or play:DNR44_005875 or nib:GU926_03395 or hmn:HM131_20450 or dwd:DSCW_59060

6. 3-oxo-decanoyl-[acyl-carrier protein] synthase, EC 2.3.1.179, 2.3.1.180, 2.3.1.41
   Octanoyl-ACP + Malonyl-acyl-carrierprotein- <-> CO2 + 3-oxodecanoyl-acp + ACP  (cytosol)
   Genes: play:DNR44_009080

7. (3R)-3-Hydroxydecanoyl-[acyl-carrier-protein]:NADP+ oxidoreductase, EC 1.1.1.100, 2.3.1.85, 2.3.1.86
   (R)-3-Hydroxydecanoyl-[acyl-carrier protein] + NADP <-> 3-oxodecanoyl-acp + NADPH + H+  (cytosol)
   Genes: pana:BBH88_09775 or play:DNR44_001520 or hht:F506_08490 or bko:CKF48_18460 or mev:Metev_0758 or psyt:DSAG12_03427 or dwd:DSCW_59070 or pgq:FK545_00305 or put:PT7_1591 or mfun:GXM21_03100 or ccb:Clocel_4310 or pgq:FK545_11495 or twi:Thewi_1427 or bmq:BMQ_pBM50052 or pgq:FK545_17440 or play:DNR44_005875 or nib:GU926_03395 or hmn:HM131_20450 or dwd:DSCW_59060

8. Beta-Ketoacyl-Acp Synthetase, EC 2.3.1.179, 2.3.1.180, 2.3.1.41
   Dodecanoyl-ACP + Malonyl-acyl-carrierprotein- <-> CO2 + 3-oxotetradecanoyl-acp + ACP  (cytosol)
   Genes: play:DNR44_009080

9. 3-Oxo-Meristoyl-[Acyl-Carrier Protein] Reductase, EC 1.1.1.100, 2.3.1.85, 2.3.1.86
   HMA + NADP <-> 3-oxotetradecanoyl-acp + NADPH  (cytosol)
   Genes: pana:BBH88_09775 or play:DNR44_001520 or hht:F506_08490 or bko:CKF48_18460 or mev:Metev_0758 or psyt:DSAG12_03427 or dwd:DSCW_59070 or pgq:FK545_00305 or put:PT7_1591 or mfun:GXM21_03100 or ccb:Clocel_4310 or pgq:FK545_11495 or twi:Thewi_1427 or bmq:BMQ_pBM50052 or pgq:FK545_17440 or play:DNR44_005875 or nib:GU926_03395 or hmn:HM131_20450 or dwd:DSCW_59060

10. 3-oxo-octanoyl-[acyl-carrier protein] synthase, EC 2.3.1.179, 2.3.1.180, 2.3.1.41
   Hexanoyl-ACP + H+ + Malonyl-acyl-carrierprotein- <-> CO2 + 3-oxooctanoyl-acp + ACP  (cytosol)
   Genes: play:DNR44_009080

11. (3R)-3-Hydroxyoctanoyl-[acyl-carrier-protein]:NADP+ oxidoreductase, EC 1.1.1.100, 2.3.1.85, 2.3.1.86
   (R)-3-Hydroxyoctanoyl-[acyl-carrier protein] + NADP <-> 3-oxooctanoyl-acp + NADPH + H+  (cytosol)
   Genes: pana:BBH88_09775 or play:DNR44_001520 or hht:F506_08490 or bko:CKF48_18460 or mev:Metev_0758 or psyt:DSAG12_03427 or dwd:DSCW_59070 or pgq:FK545_00305 or put:PT7_1591 or mfun:GXM21_03100 or ccb:Clocel_4310 or pgq:FK545_11495 or twi:Thewi_1427 or bmq:BMQ_pBM50052 or pgq:FK545_17440 or play:DNR44_005875 or nib:GU926_03395 or hmn:HM131_20450 or dwd:DSCW_59060

12. Acetoacetyl-[Acyl-Carrier Protein] Synthase, EC 2.3.1.179, 2.3.1.180, 2.3.1.41
   Acetyl-ACP + Malonyl-acyl-carrierprotein- <-> CO2 + Acetoacetyl-ACP + ACP  (cytosol)
   Genes: play:DNR44_009080

13. (3R)-3-Hydroxybutanoyl-[acyl-carrier protein]:NADP+ oxidoreductase, EC 1.1.1.100, 2.3.1.85, 2.3.1.86
   (R)-3-Hydroxybutanoyl-[acyl-carrier protein] + NADP <-> Acetoacetyl-ACP + NADPH  (cytosol)
   Genes: pana:BBH88_09775 or play:DNR44_001520 or hht:F506_08490 or bko:CKF48_18460 or mev:Metev_0758 or psyt:DSAG12_03427 or dwd:DSCW_59070 or pgq:FK545_00305 or put:PT7_1591 or mfun:GXM21_03100 or ccb:Clocel_4310 or pgq:FK545_11495 or twi:Thewi_1427 or bmq:BMQ_pBM50052 or pgq:FK545_17440 or play:DNR44_005875 or nib:GU926_03395 or hmn:HM131_20450 or dwd:DSCW_59060

14. Fabh, EC 2.3.1.180
   Acetyl-CoA + Malonyl-acyl-carrierprotein- <-> CoA + CO2 + Acetoacetyl-ACP  (cytosol)

15. 3-oxo-dodecanoyl-[acyl-carrier protein] synthase, EC 2.3.1.179, 2.3.1.180, 2.3.1.41
   Decanoyl-ACP + Malonyl-acyl-carrierprotein- <-> CO2 + 3-oxododecanoyl-acp + ACP  (cytosol)
   Genes: play:DNR44_009080

16. 3-Oxo-Dodecanoyl-[Acyl-Carrier Protein] Reductase, EC 1.1.1.100, 2.3.1.85, 2.3.1.86
   D-3-Hydroxydodecanoyl-[acp] + NADP <-> 3-oxododecanoyl-acp + NADPH  (cytosol)
   Genes: pana:BBH88_09775 or play:DNR44_001520 or hht:F506_08490 or bko:CKF48_18460 or mev:Metev_0758 or psyt:DSAG12_03427 or dwd:DSCW_59070 or pgq:FK545_00305 or put:PT7_1591 or mfun:GXM21_03100 or ccb:Clocel_4310 or pgq:FK545_11495 or twi:Thewi_1427 or bmq:BMQ_pBM50052 or pgq:FK545_17440 or play:DNR44_005875 or nib:GU926_03395 or hmn:HM131_20450 or dwd:DSCW_59060

17. 3-Oxoacyl-[Acyl-Carrier-Protein] Synthase Homolog, EC 2.3.1.-, 2.3.1.179, 2.3.1.41
   hexadecanoyl-acp + H+ + Malonyl-acyl-carrierprotein- <-> 3-Oxostearoyl-[acp] + CO2 + ACP  (cytosol)
   Genes: play:DNR44_009080

18. FabD, EC 2.3.1.39, 2.3.1.85, 2.3.1.86
   H+ + Malonyl-CoA + ACP <-> CoA + Malonyl-acyl-carrierprotein-  (cytosol)
   Genes: pgq:FK545_00310

19. ACCOACr, EC 6.4.1.2
   ATP + Acetyl-CoA + H2CO3 -> Malonyl-CoA + ADP + Phosphate + H+  (cytosol)
   Genes: play:DNR44_012810 or pgq:FK545_14920 or pgq:FK545_16145 or pgq:FK545_14915 or pgq:FK545_00635 or pgq:FK545_00640 or sje:AAV35_011580

20. Fatty-Acid Synthase, EC 2.3.1.85, 2.3.1.86, 4.2.1.58
   (R)-3-Hydroxyoctanoyl-[acyl-carrier protein] <-> (2E)-Octenoyl-[acp] + H2O  (cytosol)
   Genes: pgq:FK545_03145

21. Trans Oct-2-Enoyl-[Acp] Reductase, EC 1.3.1.9, 2.3.1.86
   NAD + Octanoyl-ACP <-> NADH + H+ + (2E)-Octenoyl-[acp]  (cytosol)
   Genes: cad:Curi_c16340 or pgq:FK545_01195

22. Enoyl-[Acyl-Carrier-Protein] Reductase (Nadph) (N-C8:0), EC 1.3.1.10, 1.3.1.39, 2.3.1.85
   NADPH + H+ + (2E)-Octenoyl-[acp] <-> NADP + Octanoyl-ACP  (cytosol)
   Genes: pgq:FK545_01195 or pgq:FK545_12995

23. Fatty-Acid Synthase, EC 2.3.1.85, 2.3.1.86, 4.2.1.58
   D-3-Hydroxyhexanoyl-[acp] <-> (2E)-Hexenoyl-[acp] + H2O  (cytosol)
   Genes: pgq:FK545_03145

24. Trans Hex-2-Enoyl-[Acp]-Reductase, EC 1.3.1.9, 2.3.1.86
   NAD + Hexanoyl-ACP <-> NADH + H+ + (2E)-Hexenoyl-[acp]  (cytosol)
   Genes: cad:Curi_c16340 or pgq:FK545_01195

25. Enoyl-[Acyl-Carrier-Protein] Reductase (Nadph) (N-C6:0), EC 1.3.1.10, 1.3.1.39, 2.3.1.85
   NADPH + H+ + (2E)-Hexenoyl-[acp] <-> NADP + Hexanoyl-ACP  (cytosol)
   Genes: pgq:FK545_01195 or pgq:FK545_12995

26. Fatty-Acid Synthase, EC 2.3.1.85, 2.3.1.86, 4.2.1.58
   (R)-3-Hydroxydecanoyl-[acyl-carrier protein] <-> (2E)-Decenoyl-[acp] + H2O + H+  (cytosol)
   Genes: pgq:FK545_03145

27. 2enoyl-acp reductase (c10:0), EC 1.3.1.9, 2.3.1.86
   NAD + Decanoyl-ACP <-> NADH + 2 H+ + (2E)-Decenoyl-[acp]  (cytosol)
   Genes: cad:Curi_c16340 or pgq:FK545_01195

28. Enoyl-[Acyl-Carrier-Protein] Reductase (Nadph) (N-C10:0), EC 1.3.1.10, 2.3.1.85
   NADPH + 2 H+ + (2E)-Decenoyl-[acp] <-> NADP + Decanoyl-ACP  (cytosol)
   Genes: pgq:FK545_01195 or pgq:FK545_12995

29. Crotonoyl-[Acyl-Carrier-Protein] Hydratase, EC 4.2.1.58
   (R)-3-Hydroxybutanoyl-[acyl-carrier protein] <-> But-2-enoyl-[acyl-carrier protein] + H2O  (cytosol)
   Genes: pgq:FK545_03145

30. 2enoyl-acp reductase (c4:0), EC 1.3.1.9, 2.3.1.86
   NAD + Butyryl-ACP <-> NADH + 2 H+ + But-2-enoyl-[acyl-carrier protein]  (cytosol)
   Genes: cad:Curi_c16340 or pgq:FK545_01195

31. Enoyl-[Acyl-Carrier-Protein] Reductase (Nadph) (N-C4:0), EC 1.3.1.10
   NADPH + 2 H+ + But-2-enoyl-[acyl-carrier protein] <-> NADP + Butyryl-ACP  (cytosol)
   Genes: pgq:FK545_01195 or pgq:FK545_12995

32. Fatty-Acid Synthase, EC 2.3.1.85, 2.3.1.86, 4.2.1.58
   D-3-Hydroxydodecanoyl-[acp] <-> (2E)-Dodecenoyl-[acp] + H2O  (cytosol)
   Genes: pgq:FK545_03145

33. Trans Dodec-2-Enoyl-[Acp] Reductase, EC 1.3.1.9, 2.3.1.86
   NAD + Dodecanoyl-ACP <-> NADH + 2 H+ + (2E)-Dodecenoyl-[acp]  (cytosol)
   Genes: cad:Curi_c16340 or pgq:FK545_01195

34. Enoyl-[Acyl-Carrier-Protein] Reductase (Nadph) (N-C12:0), EC 1.3.1.10, 1.3.1.39, 2.3.1.85
   NADPH + 2 H+ + (2E)-Dodecenoyl-[acp] <-> NADP + Dodecanoyl-ACP  (cytosol)
   Genes: pgq:FK545_01195 or pgq:FK545_12995

35. Fatty-Acid Synthase, EC 2.3.1.85, 2.3.1.86, 4.2.1.59
   HMA <-> (2E)-Tetradecenoyl-[acp] + H2O  (cytosol)
   Genes: pgq:FK545_03145

36. C-acyltransferase(decarboxylating, oxoacyl- and enoyl-reducing), EC 1.3.1.9, 2.3.1.86
   NAD + Myristoyl-ACP <-> NADH + 2 H+ + (2E)-Tetradecenoyl-[acp]  (cytosol)
   Genes: cad:Curi_c16340 or pgq:FK545_01195

37. C-acyltransferase(decarboxylating, oxoacyl- and enoyl-reducing and, EC 1.3.1.10, 2.3.1.85
   NADP + Myristoyl-ACP <-> NADPH + 2 H+ + (2E)-Tetradecenoyl-[acp]  (cytosol)
   Genes: pgq:FK545_01195 or pgq:FK545_12995

38. Fatty-Acid Synthase, EC 2.3.1.85, 2.3.1.86, 4.2.1.61
   2 H+ + R-3-hydroxypalmitoyl-acyl-carrierprotein- <-> (2E)-Hexadecenoyl-[acp] + H2O  (cytosol)
   Genes: pgq:FK545_03145

39. 2enoyl-acp reductase (c16:0), EC 1.3.1.9, 2.3.1.86
   NAD + hexadecanoyl-acp <-> NADH + H+ + (2E)-Hexadecenoyl-[acp]  (cytosol)
   Genes: cad:Curi_c16340 or pgq:FK545_01195

40. Hexadecanoyl-[Acyl-Carrier Protein:Malonyl-Coa, EC 1.3.1.10, 2.3.1.85
   NADPH + H+ + (2E)-Hexadecenoyl-[acp] <-> NADP + hexadecanoyl-acp  (cytosol)
   Genes: pgq:FK545_01195 or pgq:FK545_12995

Subsystem: Fatty acid biosynthesis